Ralstonia solanacearum GMI1000 iRP1476 (SysBioInra/RBApy): Methylglyoxal degradation
Organism: Ralstonia pseudosolanacearum GMI1000
4 reactions and 7 genes.

1. aldose reductase methylglyoxal (ALR2), EC 1.1.1, 1.1.1.-
   Nicotinamide adenine dinucleotide phosphate reduced + Methylglyoxal + proton H => Acetol + NADP+  (cytoplasm)
   Genes: RSc1154

2. hydroxyacylglutathione_hydrolase (GLYOX), EC 3.1.2.6
   H2O + R S Lactoylglutathione => proton H + D_Lactate + Reduced_glutathione  (cytoplasm)
   Genes: (RSc0258) or (RSc1544) or (RSc1515) or (RSc3268)

3. lactoylglutathione_lyase (LGTHL), EC 4.4.1.5
   Reduced_glutathione + Methylglyoxal => R S Lactoylglutathione  (cytoplasm)
   Genes: RSc0520

4. D lactate dehydrogenase (LDH_D), EC 1.1.1.28
   D_Lactate + NAD+ <=> Nicotinamide adenine dinucleotide reduced + Pyruvate + proton H  (cytoplasm)
   Genes: RSc3131